One subsystem of AGORA2 Escherichia coli P0298942 12, a genome-scale metabolic model of Escherichia coli P0298942 12, version 2.01: 4 reactions and 4 genes.

reaction | equation | compartment | EC | gene rule | PMID
Adenine Phosphoribosyltransferase | Adenine + 5-Phospho-alpha-D-ribose 1-diphosphate -> AMP + Diphosphate | cytosol | 2.4.2.7, 2.4.2.8 | ECP029894212_RS21350 | -
Guanine Phosphoribosyltransferase | Guanine + 5-Phospho-alpha-D-ribose 1-diphosphate -> GMP + Diphosphate | cytosol | 2.4.2.22, 2.4.2.7, 2.4.2.8 | ECP029894212_RS23035 or ECP029894212_RS22355 | -
Hypoxanthine Phosphoribosyltransferase (Hypoxanthine) | Hypoxanthine + 5-Phospho-alpha-D-ribose 1-diphosphate -> IMP + Diphosphate | cytosol | 2.4.2.8 | ECP029894212_RS23035 | -
uracil phosphoribosyltransferase | 5-Phospho-alpha-D-ribose 1-diphosphate + uracil -> Diphosphate + UMP | cytosol | 2.4.2.9 | ECP029894212_RS11525 and unknown gene | -

Subsystem: Nucleotide salvage pathway